AGORA2 Haemophilus influenzae F3031: Nucleotide interconversion
Organism: Haemophilus influenzae F3031
66 reactions and 29 genes.
Reactions are grouped by the subsystem they have in other AGORA2 strains.

- 2,3-cyclic UMP(1-) + H2O => 3-UMP(2-) + H+ in the cytoplasm. 2,3-Cyclic UMP 3-nucleotidohydrolase (EC 3.1.4.16), encoded by HIBPF_RS08355.
- 2,3-Cyclic CMP + H2O => 3-cmp + H+ in the cytoplasm. 2,3-Cyclic CMP 3-nucleotidohydrolase (EC 3.1.4.16), encoded by HIBPF_RS08355.
- 2,3-Cyclic AMP + H2O => 3-AMP(2-) + H+ in the cytoplasm. 2,3-Cyclic AMP 3-nucleotidohydrolase (EC 3.1.4.16), encoded by HIBPF_RS08355.
- 2,3-Cyclic GMP + H2O => 3-GMP + H+ in the cytoplasm. 2,3-Cyclic GMP 3-nucleotidohydrolase (EC 3.1.4.16), encoded by HIBPF_RS08355.
- AMP + ATP <=> 2 ADP in the cytoplasm. Adenylate Kinase (EC 2.7.4.3), encoded by 866630.3.290_17.peg.
- AMP + triphosphate(5-) <=> ADP + Diphosphate in the cytoplasm. adenylate kinase (Inorganic triphosphate) (EC 2.7.4.3), encoded by HIBPF_RS01480.
- AMP + GTP <=> ADP + GDP in the cytoplasm. Adentylate Kinase (GTP) (EC 2.7.4.10, 2.7.4.4), encoded by 866630.3.290_17.peg.
- ATP => 3,5-cyclic AMP(1-) + Diphosphate in the cytoplasm. Adenylate Cyclase (EC 4.6.1.1), encoded by HIBPF_RS07695 or HIBPF_RS04810 or HIBPF_RS07695 or HIBPF_RS04810.
- ADPribose + H2O => AMP + 2 H+ + alpha-D-Ribose 5-phosphate in the cytoplasm. ADPribose Diphosphatase (EC 3.6.1.13), encoded by HIBPF_RS09290.
- L-aspartate + GTP + IMP => N6-(1,2-Dicarboxyethyl)-AMP + GDP + 2 H+ + phosphate in the cytoplasm. Adenylosuccinate Synthase (EC 6.3.4.4), encoded by 866630.3.1013.peg.
- P(1),P(4)-bis(5-adenosyl) tetraphosphate(4-) + H2O => 2 ADP + 2 H+ in the cytoplasm. Ap4A hydrolase (EC 3.6.1.41), encoded by HIBPF_RS08515.
- H2O + adenosine 3,5-bismonophosphate(4-) => AMP + phosphate in the cytoplasm. 3, 5-Bisphosphate Nucleotidase (EC 3.1.3.7, 3.1.3.97), encoded by HIBPF_RS08480.
- ATP + Cytidine => ADP + CMP + H+ in the cytoplasm. ATPcytidine 5-Phosphotransferase (EC 2.7.1.213, 2.7.1.48), encoded by HIBPF_RS09395.
- Cytidine + GTP => CMP + GDP + H+ in the cytoplasm. cytidine kinase (GTP) (EC 2.7.1.213, 2.7.1.48), encoded by HIBPF_RS09395.
- ATP + CMP <=> ADP + CDP in the cytoplasm. Cytidylate Kinase (CMP) (EC 2.7.4.14, 2.7.4.25), encoded by HIBPF_RS05085 or HIBPF_RS02825.
- AMP + CTP <=> ADP + CDP in the cytoplasm. adenylate kinase (CTP), encoded by 866630.3.290_17.peg.
- ATP + CDP <=> ADP + CTP in the cytoplasm. Nucleoside-Diphosphate Kinase (ATP:CDP) (EC 2.7.4.6), encoded by HIBPF_RS06855.
- CTP + H2O + H+ => Ammonium + UTP in the cytoplasm. dCTP deaminase (EC 3.5.4.13), encoded by HIBPF_RS09400.
- ATP + Ammonium + UTP => ADP + CTP + 2 H+ + phosphate in the cytoplasm. CTP Synthase (NH3) (EC 6.3.4.2), encoded by HIBPF_RS05770.
- CTP + Reduced thioredoxin => dCTP + H2O + Oxidized thioredoxin in the cytoplasm. ribonucleoside-triphosphate reductase (CTP) (EC 1.17.4.2), encoded by HIBPF_RS00355.
- AMP + dCTP <=> ADP + dCDP in the cytoplasm. adenylate kinase (dCTP), encoded by 866630.3.290_17.peg.
- ATP + dCMP <=> ADP + dCDP in the cytoplasm. Cytidylate Kinase (dCMP) (EC 2.7.4.13, 2.7.4.14, 2.7.4.25), encoded by HIBPF_RS02825 or HIBPF_RS05085.
- ATP + dCDP <=> ADP + dCTP in the cytoplasm. Nucleoside-Diphosphate Kinase (ATP:dCDP) (EC 2.7.4.6), encoded by HIBPF_RS06855.
- dCTP + H2O + H+ => dUTP + Ammonium in the cytoplasm. dCTP deaminase (EC 3.5.4.13), encoded by HIBPF_RS09400.
- AMP + dUTP <=> ADP + dUDP in the cytoplasm. adenylate kinase (dUTP), encoded by 866630.3.290_17.peg.
- ATP + dUDP <=> ADP + dUTP in the cytoplasm. Nucleoside-Diphosphate Kinase (ATP:dUDP) (EC 2.7.4.6), encoded by HIBPF_RS06855.
- Cytidine + UTP => CMP + H+ + UDP in the cytoplasm. UTPcytidine 5-phosphotransferase (EC 2.7.1.48), encoded by HIBPF_RS09395.
- ATP + UDP <=> ADP + UTP in the cytoplasm. Nucleoside-Diphosphate Kinase (ATP:UDP) (EC 2.7.4.6), encoded by 866630.3.1403_16.peg.
- Reduced thioredoxin + UTP => dUTP + H2O + Oxidized thioredoxin in the cytoplasm. ribonucleoside-triphosphate reductase (UTP) (EC 1.17.4.2), encoded by HIBPF_RS00355.
- AMP + UTP <=> ADP + UDP in the cytoplasm. Uridine triphosphate:AMP phosphotransferase (EC 2.7.4.10), encoded by 866630.3.290_17.peg.
- CDP + Reduced thioredoxin => dCDP + H2O + Oxidized thioredoxin in the cytoplasm. Ribonucleoside-Diphosphate Reductase (CDP) (EC 1.17.4.1), encoded by HIBPF_RS02750 or HIBPF_RS02755.
- ATP + dGMP <=> ADP + dGDP in the cytoplasm. Deoxyguanylate Kinase (dGMP:ATP) (EC 2.7.4.12, 2.7.4.13, 2.7.4.8), encoded by HIBPF_RS09910.
- AMP + dGTP <=> ADP + dGDP in the cytoplasm. adenylate kinase (dGTP), encoded by 866630.3.290_17.peg.
- ATP + dGDP <=> ADP + dGTP in the cytoplasm. Nucleoside-Diphosphate Kinase (ATP:dGDP) (EC 2.7.4.6), encoded by HIBPF_RS06855.
- ATP + Deoxyuridine => ADP + dUMP + H+ in the cytoplasm. Deoxyuridine Kinase (ATP:Deoxyuridine) (EC 2.7.1.145, 2.7.1.21), encoded by HIBPF_RS08650.
- dUMP + 5,10-Methylenetetrahydrofolate => 7,8-Dihydrofolate + dTMP in the cytoplasm. Thymidylate Synthase (EC 2.1.1.45), encoded by 866630.3.1372_20.peg.
- ATP + dTMP => ADP + dTDP in the cytoplasm. DTMP Kinase (EC 2.7.4.12, 2.7.4.13, 2.7.4.9), encoded by HIBPF_RS09000.
- AMP + dTTP <=> ADP + dTDP in the cytoplasm. adenylate kinase (dTTP), encoded by 866630.3.290_17.peg.
- ATP + dTDP <=> ADP + dTTP in the cytoplasm. Nucleoside-Diphosphate Kinase (ATP:dTDP) (EC 2.7.4.6), encoded by HIBPF_RS06855.
- Deoxyuridine + phosphate <=> 2-Deoxy-D-ribose 1-phosphate + uracil in the cytoplasm. Deoxyuridine Phosphorylase (EC 2.4.2.1, 2.4.2.2, 2.4.2.3, 2.4.2.4), encoded by HIBPF_RS08705.
- H2O + IMP + NAD+ => H+ + NADH + Xanthosine 5-phosphate in the cytoplasm. IMP Dehydrogenase (EC 1.1.1.205), encoded by 866630.3.159_19.peg.
- ATP + L-glutamine + H2O + Xanthosine 5-phosphate => AMP + L-glutamate + GMP + 2 H+ + Diphosphate in the cytoplasm. GMP Synthase (EC 6.3.5.2), encoded by 866630.3.158_17.peg.
- ATP + GMP <=> ADP + GDP in the cytoplasm. Guanylate Kinase (GMP:ATP) (EC 2.7.4.8), encoded by HIBPF_RS09910.
- dATP + GMP <=> dADP + GDP in the cytoplasm. guanylate kinase (GMPdATP) (EC 2.7.4.8), encoded by HIBPF_RS09910.
- AMP + dATP <=> ADP + dADP in the cytoplasm. adenylate kinase (dATP), encoded by 866630.3.290_17.peg.
- ATP + dADP <=> ADP + dATP in the cytoplasm. Nucleoside-Diphosphate Kinase (ATP:dADP) (EC 2.7.4.6), encoded by HIBPF_RS06855.
- ATP + dAMP(2-) <=> ADP + dADP in the cytoplasm. ATP:AMP Phosphotransferase Ec:2.7.4.11, encoded by HIBPF_RS01480.
- GMP + H2O => Guanosine + phosphate in the cytoplasm. 5-Nucleotidase (GMP) (EC 3.1.3.5), encoded by HIBPF_RS09770.
- H2O + Xanthosine 5-phosphate => phosphate + xanthosine in the cytoplasm. 5-Nucleotidase (XMP) (EC 3.1.3.5), encoded by HIBPF_RS09770.
- phosphate + xanthosine <=> alpha-D-Ribose 1-phosphate + Xanthine in the cytoplasm. Purine-Nucleoside Phosphorylase (Xanthosine) (EC 2.4.2.-, 2.4.2.1), encoded by HIBPF_RS08705.
- Adenosine + phosphate <=> Adenine + alpha-D-Ribose 1-phosphate in the cytoplasm. Purine-Nucleoside Phosphorylase (Adenosine) (EC 2.4.2.1), encoded by HIBPF_RS08705.
- ATP + GDP <=> ADP + GTP in the cytoplasm. Nucleoside-Diphosphate Kinase (ATP:GDP) (EC 2.7.4.6), encoded by HIBPF_RS06855.
- dAMP(2-) + H2O => 2-deoxyadenosine + phosphate in the cytoplasm. 5-Nucleotidase (dAMP) (EC 3.1.3.5, 3.1.3.89), encoded by HIBPF_RS09770.
- AMP + H2O => Adenosine + phosphate in the cytoplasm. 5-Nucleotidase (AMP) (EC 3.1.3.5), encoded by HIBPF_RS09770.
- dGMP + H2O => Deoxyguanosine + phosphate in the cytoplasm. 5-Nucleotidase (dGMP) (EC 3.1.3.5, 3.1.3.89), encoded by HIBPF_RS09770.
- H2O + Guanosine 3,5-bis(diphosphate) => GDP + Diphosphate in the cytoplasm. guanosine-3,5-bis(diphosphate) 3-diphosphatase (EC 3.1.7.2), encoded by HIBPF_RS09900.
- ADP + Reduced thioredoxin => dADP + H2O + Oxidized thioredoxin in the cytoplasm. Ribonucleoside-Diphosphate Reductase (ADP) (EC 1.17.4.1), encoded by HIBPF_RS02750 or HIBPF_RS02755.
- GDP + Reduced thioredoxin => dGDP + H2O + Oxidized thioredoxin in the cytoplasm. Ribonucleoside-Diphosphate Reductase (GDP) (EC 1.17.4.1), encoded by HIBPF_RS02750 or HIBPF_RS02755.
- Reduced thioredoxin + UDP => dUDP + H2O + Oxidized thioredoxin in the cytoplasm. Ribonucleoside-Diphosphate Reductase (UDP) (EC 1.17.4.1), encoded by HIBPF_RS02750 or HIBPF_RS02755.
- ATP + Reduced thioredoxin => dATP + H2O + Oxidized thioredoxin in the cytoplasm. ribonucleoside-triphosphate reductase (ATP) (EC 1.17.4.2), encoded by HIBPF_RS00355.
- GTP + Reduced thioredoxin => dGTP + H2O + Oxidized thioredoxin in the cytoplasm. ribonucleoside-triphosphate reductase (GTP) (EC 1.17.4.2), encoded by HIBPF_RS00355.
- ATP + H+ + sulfate => 5-adenylyl sulfate(2-) + Diphosphate in the cytoplasm. Sulfate Adenylyltransferase (EC 2.7.7.4), no gene assigned.
- ATP + Thymidine => ADP + dTMP + H+ in the cytoplasm. Thymidine Kinase (ATP:Thymidine) (EC 2.7.1.145, 2.7.1.21), encoded by HIBPF_RS08650.
- ATP + UMP => ADP + UDP in the cytoplasm. uridylate kinase (UMP) (EC 2.7.4.22), encoded by 866630.3.1180_15.peg.
- Cytidine + ITP(3-) => CMP + H+ + IDP(3-) in the cytoplasm. ITPcytidine 5-phosphotransferase (EC 2.7.4.14), encoded by HIBPF_RS02825 or HIBPF_RS05085.
- ATP + IDP(3-) <=> ADP + ITP(3-) in the cytoplasm. Nucleoside-Diphosphate Kinase (ATP:IDP) (EC 2.7.4.6), encoded by HIBPF_RS06855.